Stanieria-Cyanosphaera (paromita98/RECONSTRUCTION-OF-GENOME-SCALE-METABOLIC-MODEL): assimilatory sulfate reduction II
Organism: Stanieria cyanosphaera
4 reactions and 2 genes.

1. ATP:sulfate adenylyltransferase, EC 2.7.7.4
   ATP + Sulfate <-> PPi + APS  (cytosol)
   Genes: NC_019748_1_2365130_2366248

2. AMP,sulfite:glutathione-disulfide oxidoreductase (adenosine-5'-phosphosulfate-forming), EC 1.8.4.9
   2 GSH + APS -> H+ + Oxidized glutathione + AMP + Sulfite  (cytosol)

3. sulphite reductase, EC 1.8.7.1
   6 H+ + Sulfite + 6 Reducedferredoxin -> 3 H2O + H2S + 6 Oxidizedferredoxin  (cytosol)
   Genes: NC_019748_1_1706611_1708116

4. ATP:selenate adenylyltransferase, EC 2.7.7.4
   ATP + Selenate -> PPi + H+ + Adenylylselenate  (cytosol)
   Genes: NC_019748_1_2365130_2366248